One subsystem of bin15.mdl (vicru93/Community-scale-metabolic-modelling-in-AD), a genome-scale metabolic model of an organism or community that the file does not name: 5 reactions.
The model file names no subsystems; reactions are grouped by the subsystem or pathway that their identifiers have in BiGG, VMH, KEGG or MetaCyc, so a group may be only a fragment of its pathway.

reaction | equation | compartment | EC | gene rule | PMID
murein L,D-carboxypeptidase (murein4p4p) (periplasm) | two linked disacharide tetrapeptide and tripeptide murein units (uncrosslinked, middle of chain) + D-Alanine → two linked disacharide tetrapeptide murein units (uncrosslinked, middle of chain) + H2O | cytosol | 3.4.17.13 | - | -
murein D,D-carboxypeptidase (murein5p4p) (periplasm) | D-Alanine + two linked disacharide tetrapeptide murein units (uncrosslinked, middle of chain) → H2O + two linked disacharide pentapeptide and tetrapeptide murein units (uncrosslinked, middle of chain) | cytosol | 3.4.16.4 | - | -
murein D,D-carboxypeptidase (murein5p5p) (periplasm) | two linked disacharide pentapeptide and tetrapeptide murein units (uncrosslinked, middle of chain) + D-Alanine → H2O + two linked disacharide pentapeptide murein units (uncrosslinked, middle of chain) | cytosol | 3.4.16.4 | - | -
murein crosslinking transpeptidase 1B:(A2pm->A2pm) (periplasm) | two linked disacharide pentapeptide murein units (uncrosslinked, middle of chain) → Ala-Ala + two disacharide linked murein units, pentapeptide corsslinked tripeptide (A2pm->A2pm) (middle of chain) | cytosol | - | - | -
murein L,D-carboxypeptidase (murein5px3p) (periplasm) | H2O + two disacharide linked murein units, pentapeptide corsslinked tripeptide (A2pm->A2pm) (middle of chain) → Ala-Ala + two disacharide linked murein units, tripeptide crosslinked tripeptide (A2pm->A2pm) (middle of chain) | cytosol | 3.4.17.13 | - | -

Subsystem: Murein Biosynthesis